One subsystem of EMBL GEMs Sutterella wadsworthensis HGA0223, a genome-scale metabolic model of Sutterella wadsworthensis HGA0223: 4 reactions and 3 genes.
The model file names no subsystems; reactions are grouped by the subsystem or pathway that their identifiers have in BiGG, VMH, KEGG or MetaCyc, so a group may be only a fragment of its pathway.

- H2O + NAD+ + 2-Hydroxy-5-carboxymethylmuconate-Semialdehyde => 2 H+ + NADH + 5-Carboxymethyl-2-hydroxymuconate in the cytosol. 4 carboxy 2 hydroxymuconate 6 semialdehyde dehydrogenase (EC 1.2.1.60), no gene assigned.
- 5-Carboxymethyl-2-hydroxymuconate => 5-Carboxy-2-oxohept-3-enedioate in the cytosol. 5 carboxymethyl 2 hydroxymuconate delta isomerase (EC 5.3.3.10), no gene assigned.
- 2-Hydroxyhepta-2-4-dienedioate <=> 2-Oxohept-3-ene-1,7-dioate in the cytosol. 2-hydroxyhepta-2,4-diene-1,7-dioate isomerase, encoded by WP_081636815.1.
- H2O + 2-Oxohept-3-ene-1,7-dioate => 2,4-Dihydroxyhept-2-enedioate in the cytosol. 2-oxo-hept-3-ene-1,7-dioate hydratase (EC 4.2.1.-), encoded by I6J16_RS02885 [WP_005429892_1] or WP_051123281.1.

Subsystem: Tyrosine metabolism